Geraniol degradation in Limosilactobacillus reuteri
Subsystem of Lactobacillus reuteri strain 117n (Tjmoutinho/Lactobacillus), a genome-scale metabolic model of Limosilactobacillus reuteri. It holds 4 reactions and 2 genes.
The model file names no subsystems; reactions are grouped by the subsystem or pathway that their identifiers have in BiGG, VMH, KEGG or MetaCyc, so a group may be only a fragment of its pathway.

reaction | equation | compartment | EC | gene rule | PMID
rxn07875_c: rxn07875 | H2O + NAD + Geranial ⇌ NADH + 2 H+ + Geranic acid | cytosol | 1.2.1.-, 1.2.1.86 | 1598_._328_._peg_._1127 | -
rxn07876_c: rxn07876 | H2O + NAD + (R)-(+)-Citronellal ⇌ NADH + 2 H+ + Citronellate | cytosol | 1.2.1.- | 1598_._328_._peg_._1127 | -
rxn07885_c: rxn07885 | H2O + NAD + (S)-(-)-Citronellal ⇌ NADH + 2 H+ + Citronellate | cytosol | 1.2.1.- | 1598_._328_._peg_._1127 | -
rxn07883_c: 3-hydroxy-5-methylhex-4-enoyl-CoA:NAD+ oxidoreductase | NAD + 3-Hydroxy-5-methylhex-4-enoyl-CoA ⇌ NADH + H+ + 5-Methyl-3-oxo-4-hexenoyl-CoA | cytosol | 1.1.1.35 | 1598_._328_._peg_._96 | -